Reactions with no subsystem in Saccharomyces cerevisiae S288C (part 14 of 128)
Subsystem of modelSCE_Inulinase (edkerk/pcSecYeastSpecies), a genome-scale metabolic model of Saccharomyces cerevisiae S288C. It holds 21267 reactions and 874 genes.

- 150 H2O + 150 ATP + YGR216C_GPI_G6_misf2 → 150 H+ + 150 phosphate + 150 ADP + YGR216C_GPI_G6_misfolding_acc in the endoplasmic reticulum. YGR216C GPI G6 cycle accumulation sec acc kar2p complex, no gene assigned.
- H2O + GTP + YGR216C_GPI_G6 → H+ + phosphate + GDP + YGR216C_GPI_G6_GPI_G1_COP in the endoplasmic reticulum. YGR216C_GPI_G6_COPII_GPI_ERGL1C_sec_Sec12p_Sar1p_Sec23p_Sec24p_Emp24p_Erp1p_Erp2p_Erv25p_Bos1p_Bet1p_complex Pre budding complex forming for GPI-anchored proteins, no gene assigned.
- YGL142C_GPI_G6_misf_G4 → YGL142C_GPI_G6_misf_G5 in the endoplasmic reticulum. YGL142C GPI G6 sec Cue1p Ubc6p Ubc7p Hrd1p Hrd3p Der1p complex, no gene assigned.
- YGL142C_GPI_G6_misf_G4 → YGL142C_GPI_G6_misf_G5 in the endoplasmic reticulum. YGL142C GPI G6 ERADM2 sec Cue1p Ubc6p Ubc7p Doa10p complex, no gene assigned.
- YGL142C_GPI_G6_misf → YGL142C_GPI_G6_misf2 in the endoplasmic reticulum. YGL142C GPI G6 cycle accumulation, no gene assigned.
- 150 H2O + 150 ATP + YGL142C_GPI_G6_misf2 → 150 H+ + 150 phosphate + 150 ADP + YGL142C_GPI_G6_misfolding_acc in the endoplasmic reticulum. YGL142C GPI G6 cycle accumulation sec acc kar2p complex, no gene assigned.
- H2O + GTP + YGL142C_GPI_G6 → H+ + phosphate + GDP + YGL142C_GPI_G6_GPI_G1_COP in the endoplasmic reticulum. YGL142C_GPI_G6_COPII_GPI_ERGL1C_sec_Sec12p_Sar1p_Sec23p_Sec24p_Emp24p_Erp1p_Erp2p_Erv25p_Bos1p_Bet1p_complex Pre budding complex forming for GPI-anchored proteins, no gene assigned.
- YDR437W_GPI_G6_misf_G4 → YDR437W_GPI_G6_misf_G5 in the endoplasmic reticulum. YDR437W GPI G6 sec Cue1p Ubc6p Ubc7p Hrd1p Hrd3p Der1p complex, no gene assigned.
- YDR437W_GPI_G6_misf_G4 → YDR437W_GPI_G6_misf_G5 in the endoplasmic reticulum. YDR437W GPI G6 ERADM2 sec Cue1p Ubc6p Ubc7p Doa10p complex, no gene assigned.
- YDR437W_GPI_G6_misf → YDR437W_GPI_G6_misf2 in the endoplasmic reticulum. YDR437W GPI G6 cycle accumulation, no gene assigned.
- 40 H2O + 40 ATP + YDR437W_GPI_G6_misf2 → 40 H+ + 40 phosphate + 40 ADP + YDR437W_GPI_G6_misfolding_acc in the endoplasmic reticulum. YDR437W GPI G6 cycle accumulation sec acc kar2p complex, no gene assigned.
- H2O + GTP + YDR437W_GPI_G6 → H+ + phosphate + GDP + YDR437W_GPI_G6_GPI_G1_COP in the endoplasmic reticulum. YDR437W_GPI_G6_COPII_GPI_ERGL1C_sec_Sec12p_Sar1p_Sec23p_Sec24p_Emp24p_Erp1p_Erp2p_Erv25p_Bos1p_Bet1p_complex Pre budding complex forming for GPI-anchored proteins, no gene assigned.
- dummyER_DSB_GPI_G6_OG_M1_M9_misf_G4 → dummyER_DSB_GPI_G6_OG_M1_M9_misf_G5 in the endoplasmic reticulum. dummyER_DSB_GPI_G6_OG_M1_M9_Survaliancecplx formation of misfoled protein_Yos9p_Hrd3p_Hrd1p_Usa1p_Der1p, no gene assigned.
- 0.702217 oxygen + 1.40443 glutathione + dummyER_DSB_GPI_G6_OG_M1_M9_misf → 0.702217 glutathione disulfide + 0.702217 hydrogen peroxide + dummyER_DSB_GPI_G6_OG_M1_M9_misf2 in the endoplasmic reticulum. dummyER DSB GPI G6 OG M1 M9 cycle accumulation sec pdi1p ero1p complex, no gene assigned.
- dummyER_DSB_GPI_G6_OG_M1_M9_misf2 → dummyER_DSB_GPI_G6_OG_M1_M9_misfolding_acc in the endoplasmic reticulum. dummyER DSB GPI G6 OG M1 M9 cycle accumulation sec acc kar2p complex, no gene assigned.
- dolichyl D-mannosyl phosphate + Inulinase → dolichyl phosphate + Inulinase_OG_M1 in the endoplasmic reticulum. Inulinase_OG_EROG_Pmt2p_Pmt5p_Pmt1p_Pmt6p_Pmt4p_Pmt3p_complex ER O-glycosylation, no gene assigned.
- 12 Glucose(3)Mannose(9)GlucoseNAc(2)-PP-dolichol + Inulinase_OG_M1 → 12 dolichyl phosphate + Inulinase_OG_M1_G3M9 in the endoplasmic reticulum. Inulinase_OG_M1_ERNG_NG_OSTC_complex ER N-glycosylation, no gene assigned.
- 12 H2O + Inulinase_OG_M1_G3M9 → 12 D-glucose + Inulinase_OG_M1_G2M9 in the endoplasmic reticulum. Inulinase_OG_M1_ERNG_FLI_NG_Cwh41p_complex ER Glycan trimming I, no gene assigned.
- 12 H2O + Inulinase_OG_M1_G2M9 → 12 D-glucose + Inulinase_OG_M1_G1M9 in the endoplasmic reticulum. Inulinase_OG_M1_ERNG_FLII_NG_Rot2p_complex ER Glycan trimming II, no gene assigned.
- 12 H2O + Inulinase_OG_M1_G1M9 → 12 D-glucose + Inulinase_OG_M1_M9 in the endoplasmic reticulum. Inulinase_OG_M1_ERNG_FLIII_NG_Rot2p_complex ER Glycan trimming III, no gene assigned.
- 12 H2O + Inulinase_OG_M1_M9 → 12 D-mannose + Inulinase_OG_M1_M8 in the endoplasmic reticulum. Inulinase_OG_M1_ERNG_FLIV_NG_Mns1p_complex ER demanosylation I, no gene assigned.
- H2O + GTP + Inulinase_OG_M1_M8 → H+ + phosphate + GDP + Inulinase_OG_M1_M8_COP_coated in the endoplasmic reticulum. Inulinase_OG_M1_M8_s_COPII_normal_ERGL1A_sec_Sec12p_Sar1p_Sec23p_Sec24p_Erv29p_Bet1p_Bos1p_complex Pre budding complex forming for soluble proteins, no gene assigned.
- 14 H2O + 14 ATP + Inulinase_OG_M1_M9 → 14 H+ + 14 phosphate + 14 ADP + Inulinase_OG_M1_M9_misf in the endoplasmic reticulum. Inulinase OG M1 M9 ERAD misfold sec Kar2p complex, no gene assigned.
- Inulinase_OG_M1_M9_misf → Inulinase_OG_M1_M9_misf_G1 in the endoplasmic reticulum. Inulinase OG M1 M9 ERAD2B, no gene assigned.
- 12 H2O + Inulinase_OG_M1_M9_misf_G1 → 12 D-mannose + Inulinase_OG_M1_M9_misf_G2 in the endoplasmic reticulum. Inulinase_OG_M1_M9_ER demanosylation_s_ERAD3A_sec_Mns1p_complex, no gene assigned.
- 12 H2O + Inulinase_OG_M1_M9_misf_G2 → 12 D-mannose + Inulinase_OG_M1_M9_misf_G3 in the endoplasmic reticulum. Inulinase_OG_M1_M9_ERNG_FL_NG_Htm1p_Pdi1P complex ER demanosylation, no gene assigned.
- Inulinase_OG_M1_M9_misf_G3 → Inulinase_OG_M1_M9_misf_G4 in the endoplasmic reticulum. Inulinase OG M1 M9 GPImisfoldII, no gene assigned.
- Inulinase_OG_M1_M9_misf_G4 → Inulinase_OG_M1_M9_misf_G5 in the endoplasmic reticulum. Inulinase_OG_M1_M9_Survaliancecplx formation of misfoled protein_Yos9p_Hrd3p_Hrd1p_Usa1p_Der1p, no gene assigned.
- Inulinase_OG_M1_M9_misf → Inulinase_OG_M1_M9_misf2 in the endoplasmic reticulum. Inulinase OG M1 M9 cycle accumulation, no gene assigned.
- 140 H2O + 140 ATP + Inulinase_OG_M1_M9_misf2 → 140 H+ + 140 phosphate + 140 ADP + Inulinase_OG_M1_M9_misfolding_acc in the endoplasmic reticulum. Inulinase OG M1 M9 cycle accumulation sec acc kar2p complex, no gene assigned.
- H+ + 6-(alpha-D-glucosaminyl)-1-phosphatidyl-1D-myo-inositol + acetate → H2O + 6-(N-acetyl-alpha-D-glucosaminyl)-1-phosphatidyl-1D-myo-inositol in the endoplasmic reticulum. GPI-anchor assembly, step 2, encoded by GPI12 [YMR281W].
- H2O + 6-(N-acetyl-alpha-D-glucosaminyl)-1-phosphatidyl-1D-myo-inositol → H+ + 6-(alpha-D-glucosaminyl)-1-phosphatidyl-1D-myo-inositol + acetate in the endoplasmic reticulum. GPI-anchor assembly, step 2, encoded by GPI12 [YMR281W].
- palmitoyl-CoA + L-serine → 3-ketosphinganine + CoA + CO2 in the endoplasmic reticulum. serine palmitotransferase, encoded by TSC3 [YBR058C-A] and LCB2 [YDR062W] and LCB1 [YMR296C].
- 3-ketosphinganine + 2 H+ + NADPH → NADP(+) + sphinganine in the endoplasmic reticulum. 3-dehydrosphinganine reductase, encoded by TSC10 [YBR265W].
- sphinganine + hexacosanoyl-CoA → H+ + CoA + ceramide-1 (C26) in the endoplasmic reticulum. ceramide-1 synthase (26C), encoded by LAC1 [YKL008C] and LIP1 [YMR298W].
- H+ + NADPH + oxygen + ceramide-1 (C26) → NADP(+) + H2O + ceramide-2' (C26) in the endoplasmic reticulum. ceramide-1 hydroxylase (26C), encoded by SCS7 [YMR272C].
- ceramide-1 (C26) → sphinganine + cerotic acid in the endoplasmic reticulum. dihydroceramidase, encoded by YDC1 [YPL087W].
- sphinganine + cerotic acid → ceramide-1 (C26) in the endoplasmic reticulum. dihydroceramidase, encoded by YDC1 [YPL087W].
- phytosphingosine + cerotic acid → ceramide-2 (C26) in the endoplasmic reticulum. phytoceramidase, encoded by DIT2 [YDR402C].
- ceramide-2 (C26) → phytosphingosine + cerotic acid in the endoplasmic reticulum. dihydroceramidase, encoded by YDC1 [YPL087W].
- tetracosanoyl-CoA + phytosphingosine → H+ + CoA + ceramide-2 (C24) in the endoplasmic reticulum. ceramide-2 synthase (24C), encoded by LAG1 [YHL003C] and LIP1 [YMR298W].
- tetracosanoyl-CoA + phytosphingosine → H+ + CoA + ceramide-2 (C24) in the endoplasmic reticulum. ceramide-2 synthase (24C), encoded by LAC1 [YKL008C] and LIP1 [YMR298W].
- hexacosanoyl-CoA + phytosphingosine → H+ + CoA + ceramide-2 (C26) in the endoplasmic reticulum. ceramide-2 synthase (26C), encoded by LAG1 [YHL003C] and LIP1 [YMR298W].
- hexacosanoyl-CoA + phytosphingosine → H+ + CoA + ceramide-2 (C26) in the endoplasmic reticulum. ceramide-2 synthase (26C), encoded by LAC1 [YKL008C] and LIP1 [YMR298W].
- phytosphingosine + ATP → H+ + phytosphingosine 1-phosphate + ADP in the endoplasmic reticulum. sphingolipid long chain base kinase (phytosphingosine), encoded by LCB5 [YLR260W].
- phytosphingosine 1-phosphate → 2-hydroxyhexadecanal + O-phosphoethanolamine in the endoplasmic reticulum. Phytosphingosine phosphate lyase, encoded by DPL1 [YDR294C].
- H2O + phytosphingosine 1-phosphate → phytosphingosine + phosphate in the endoplasmic reticulum. sphingoid base-phosphate phosphatase (phytosphingosine 1-phosphate), encoded by LCB3 [YJL134W].
- phytosphingosine + ATP → H+ + phytosphingosine 1-phosphate + ADP in the endoplasmic reticulum. sphingolipid long chain base kinase (phytosphingosine), encoded by LCB4 [YOR171C].
- H2O + phytosphingosine 1-phosphate → phytosphingosine + phosphate in the endoplasmic reticulum. sphingoid base-phosphate phosphatase (phytosphingosine 1-phosphate), encoded by YSR3 [YKR053C].
- H+ + NADPH + sphinganine + oxygen → NADP(+) + H2O + phytosphingosine in the endoplasmic reticulum. phytosphingosine synthesis, encoded by SUR2 [YDR297W].
- sphinganine + ATP → H+ + sphinganine 1-phosphate + ADP in the endoplasmic reticulum. sphingolipid long chain base kinase (sphinganine), encoded by LCB5 [YLR260W].
- sphinganine 1-phosphate → O-phosphoethanolamine + hexadecanal in the endoplasmic reticulum. sphinganine phosphate lyase, encoded by DPL1 [YDR294C].
- H2O + sphinganine 1-phosphate → sphinganine + phosphate in the endoplasmic reticulum. sphingoid base-phosphate phosphatase (sphinganine 1-phosphatase), encoded by LCB3 [YJL134W].
- sphinganine + ATP → H+ + sphinganine 1-phosphate + ADP in the endoplasmic reticulum. sphingolipid long chain base kinase (sphinganine), encoded by LCB4 [YOR171C].
- H2O + sphinganine 1-phosphate → sphinganine + phosphate in the endoplasmic reticulum. sphingoid base-phosphate phosphatase (sphinganine 1-phosphatase), encoded by YSR3 [YKR053C].
- palmitoyl-CoA + L-serine → 3-ketosphinganine + CoA + CO2 in the endoplasmic reticulum. serine palmitotransferase, encoded by LCB2 [YDR062W] and LCB1 [YMR296C].
- H2O + G00009 → G00171 + D-glucose in the endoplasmic reticulum. Mannosyl-oligosaccharide glucosidase (EC 3.2.1.106) (Processing A-glucosidase I) (Glucosidase I), encoded by CWH41 [YGL027C].
- H2O + G00010 → D-glucose + G00011 in the endoplasmic reticulum. Glucosidase 2 subunit alpha (EC 3.2.1.84) (Alpha-glucosidase II subunit alpha) (Glucosidase II subunit alpha) (Reversal of TOR2 lethality protein 2), encoded by ROT2 [YBR229C].
- 11 H2O + 11 ATP + YBR004C_GPI_G6_M9 → 11 H+ + 11 phosphate + 11 ADP + YBR004C_GPI_G6_M9_misf in the endoplasmic reticulum. YBR004C GPI G6 M9 ERAD misfold sec Kar2p complex, no gene assigned.
- YBR004C_GPI_G6_M9_misf → YBR004C_GPI_G6_M9_misf_G1 in the endoplasmic reticulum. YBR004C GPI G6 M9 ERAD2B, no gene assigned.
- 2 H2O + YBR004C_GPI_G6_M9_misf_G1 → 2 D-mannose + YBR004C_GPI_G6_M9_misf_G2 in the endoplasmic reticulum. YBR004C_GPI_G6_M9_ER demanosylation_s_ERAD3A_sec_Mns1p_complex, no gene assigned.
- 2 H2O + YBR004C_GPI_G6_M9_misf_G2 → 2 D-mannose + YBR004C_GPI_G6_M9_misf_G3 in the endoplasmic reticulum. YBR004C_GPI_G6_M9_ERNG_FL_NG_Htm1p_Pdi1P complex ER demanosylation, no gene assigned.
- H2O + YBR004C_GPI_G6_M9_misf_G3 → 6-O-2-O-alpha-D-mannosyl-(1-2)-{alpha-D-mannosyl-2-O-((2-aminoethyl)phosphoryl)-(1-2)-alpha-D-mannosyl-(1-6)-2-O-((2-aminoethyl)phosphoryl)-alpha-D-mannosyl-(1-4)-alpha-D-glucosaminyl}-O-inositol-P-ceramide C (C26) + YBR004C_GPI_G6_M9_misf_G4 in the endoplasmic reticulum. YBR004C GPI G6 M9 GPImisfoldII, no gene assigned.
- YBR004C_GPI_G6_M9_misf_G4 → YBR004C_GPI_G6_M9_misf_G5 in the endoplasmic reticulum. YBR004C GPI G6 M9 sec Cue1p Ubc6p Ubc7p Hrd1p Hrd3p Der1p complex, no gene assigned.
- YBR004C_GPI_G6_M9_misf_G4 → YBR004C_GPI_G6_M9_misf_G5 in the endoplasmic reticulum. YBR004C GPI G6 M9 ERADM2 sec Cue1p Ubc6p Ubc7p Doa10p complex, no gene assigned.
- YBR004C_GPI_G6_M9_misf → YBR004C_GPI_G6_M9_misf2 in the endoplasmic reticulum. YBR004C GPI G6 M9 cycle accumulation, no gene assigned.
- 110 H2O + 110 ATP + YBR004C_GPI_G6_M9_misf2 → 110 H+ + 110 phosphate + 110 ADP + YBR004C_GPI_G6_M9_misfolding_acc in the endoplasmic reticulum. YBR004C GPI G6 M9 cycle accumulation sec acc kar2p complex, no gene assigned.
- ceramide-3 (C26) + YDR437W_GPI_G4 → diglyceride (1-26:0, 2-16:0) + YDR437W_GPI_G5 in the endoplasmic reticulum. YDR437W_GPI_the lipid moiety is further changed to ceramide consisting of PHS with a hydroxy-C26 fatty acid_Cwh43p_Gpi7p_Mcd4p_complex, no gene assigned.
- H2O + YDR437W_GPI_G5 → O-phosphoethanolamine + YDR437W_GPI_G6 in the endoplasmic reticulum. YDR437W_GPI_removes a PEtN on the second mannose_Ted1p, no gene assigned.
- ceramide-3 (C26) + YGL142C_GPI_G4 → diglyceride (1-26:0, 2-16:0) + YGL142C_GPI_G5 in the endoplasmic reticulum. YGL142C_GPI_the lipid moiety is further changed to ceramide consisting of PHS with a hydroxy-C26 fatty acid_Cwh43p_Gpi7p_Mcd4p_complex, no gene assigned.
- H2O + YGL142C_GPI_G5 → O-phosphoethanolamine + YGL142C_GPI_G6 in the endoplasmic reticulum. YGL142C_GPI_removes a PEtN on the second mannose_Ted1p, no gene assigned.
- ceramide-3 (C26) + YGR216C_GPI_G4 → diglyceride (1-26:0, 2-16:0) + YGR216C_GPI_G5 in the endoplasmic reticulum. YGR216C_GPI_the lipid moiety is further changed to ceramide consisting of PHS with a hydroxy-C26 fatty acid_Cwh43p_Gpi7p_Mcd4p_complex, no gene assigned.
- H2O + YGR216C_GPI_G5 → O-phosphoethanolamine + YGR216C_GPI_G6 in the endoplasmic reticulum. YGR216C_GPI_removes a PEtN on the second mannose_Ted1p, no gene assigned.
- ceramide-3 (C26) + YJL062W_GPI_G4 → diglyceride (1-26:0, 2-16:0) + YJL062W_GPI_G5 in the endoplasmic reticulum. YJL062W_GPI_the lipid moiety is further changed to ceramide consisting of PHS with a hydroxy-C26 fatty acid_Cwh43p_Gpi7p_Mcd4p_complex, no gene assigned.
- H2O + YJL062W_GPI_G5 → O-phosphoethanolamine + YJL062W_GPI_G6 in the endoplasmic reticulum. YJL062W_GPI_removes a PEtN on the second mannose_Ted1p, no gene assigned.
- ceramide-3 (C26) + YJL091C_GPI_G4 → diglyceride (1-26:0, 2-16:0) + YJL091C_GPI_G5 in the endoplasmic reticulum. YJL091C_GPI_the lipid moiety is further changed to ceramide consisting of PHS with a hydroxy-C26 fatty acid_Cwh43p_Gpi7p_Mcd4p_complex, no gene assigned.
- H2O + YJL091C_GPI_G5 → O-phosphoethanolamine + YJL091C_GPI_G6 in the endoplasmic reticulum. YJL091C_GPI_removes a PEtN on the second mannose_Ted1p, no gene assigned.
- ceramide-3 (C26) + YJR013W_GPI_G4 → diglyceride (1-26:0, 2-16:0) + YJR013W_GPI_G5 in the endoplasmic reticulum. YJR013W_GPI_the lipid moiety is further changed to ceramide consisting of PHS with a hydroxy-C26 fatty acid_Cwh43p_Gpi7p_Mcd4p_complex, no gene assigned.
- H2O + YJR013W_GPI_G5 → O-phosphoethanolamine + YJR013W_GPI_G6 in the endoplasmic reticulum. YJR013W_GPI_removes a PEtN on the second mannose_Ted1p, no gene assigned.
- ceramide-3 (C26) + YKL165C_GPI_G4 → diglyceride (1-26:0, 2-16:0) + YKL165C_GPI_G5 in the endoplasmic reticulum. YKL165C_GPI_the lipid moiety is further changed to ceramide consisting of PHS with a hydroxy-C26 fatty acid_Cwh43p_Gpi7p_Mcd4p_complex, no gene assigned.
- H2O + YKL165C_GPI_G5 → O-phosphoethanolamine + YKL165C_GPI_G6 in the endoplasmic reticulum. YKL165C_GPI_removes a PEtN on the second mannose_Ted1p, no gene assigned.
- ceramide-3 (C26) + YLL031C_GPI_G4 → diglyceride (1-26:0, 2-16:0) + YLL031C_GPI_G5 in the endoplasmic reticulum. YLL031C_GPI_the lipid moiety is further changed to ceramide consisting of PHS with a hydroxy-C26 fatty acid_Cwh43p_Gpi7p_Mcd4p_complex, no gene assigned.
- H2O + YLL031C_GPI_G5 → O-phosphoethanolamine + YLL031C_GPI_G6 in the endoplasmic reticulum. YLL031C_GPI_removes a PEtN on the second mannose_Ted1p, no gene assigned.
- ceramide-3 (C26) + YMR006C_GPI_G4 → diglyceride (1-26:0, 2-16:0) + YMR006C_GPI_G5 in the endoplasmic reticulum. YMR006C_GPI_the lipid moiety is further changed to ceramide consisting of PHS with a hydroxy-C26 fatty acid_Cwh43p_Gpi7p_Mcd4p_complex, no gene assigned.
- H2O + YMR006C_GPI_G5 → O-phosphoethanolamine + YMR006C_GPI_G6 in the endoplasmic reticulum. YMR006C_GPI_removes a PEtN on the second mannose_Ted1p, no gene assigned.
- ceramide-3 (C26) + YMR008C_GPI_G4 → diglyceride (1-26:0, 2-16:0) + YMR008C_GPI_G5 in the endoplasmic reticulum. YMR008C_GPI_the lipid moiety is further changed to ceramide consisting of PHS with a hydroxy-C26 fatty acid_Cwh43p_Gpi7p_Mcd4p_complex, no gene assigned.
- H2O + YMR008C_GPI_G5 → O-phosphoethanolamine + YMR008C_GPI_G6 in the endoplasmic reticulum. YMR008C_GPI_removes a PEtN on the second mannose_Ted1p, no gene assigned.
- ceramide-3 (C26) + YNL038W_GPI_G4 → diglyceride (1-26:0, 2-16:0) + YNL038W_GPI_G5 in the endoplasmic reticulum. YNL038W_GPI_the lipid moiety is further changed to ceramide consisting of PHS with a hydroxy-C26 fatty acid_Cwh43p_Gpi7p_Mcd4p_complex, no gene assigned.
- H2O + YNL038W_GPI_G5 → O-phosphoethanolamine + YNL038W_GPI_G6 in the endoplasmic reticulum. YNL038W_GPI_removes a PEtN on the second mannose_Ted1p, no gene assigned.
- ceramide-3 (C26) + YOL011W_GPI_G4 → diglyceride (1-26:0, 2-16:0) + YOL011W_GPI_G5 in the endoplasmic reticulum. YOL011W_GPI_the lipid moiety is further changed to ceramide consisting of PHS with a hydroxy-C26 fatty acid_Cwh43p_Gpi7p_Mcd4p_complex, no gene assigned.
- H2O + YOL011W_GPI_G5 → O-phosphoethanolamine + YOL011W_GPI_G6 in the endoplasmic reticulum. YOL011W_GPI_removes a PEtN on the second mannose_Ted1p, no gene assigned.
- ceramide-3 (C26) + YOR149C_GPI_G4 → diglyceride (1-26:0, 2-16:0) + YOR149C_GPI_G5 in the endoplasmic reticulum. YOR149C_GPI_the lipid moiety is further changed to ceramide consisting of PHS with a hydroxy-C26 fatty acid_Cwh43p_Gpi7p_Mcd4p_complex, no gene assigned.
- H2O + YOR149C_GPI_G5 → O-phosphoethanolamine + YOR149C_GPI_G6 in the endoplasmic reticulum. YOR149C_GPI_removes a PEtN on the second mannose_Ted1p, no gene assigned.
- ceramide-3 (C26) + YPL076W_GPI_G4 → diglyceride (1-26:0, 2-16:0) + YPL076W_GPI_G5 in the endoplasmic reticulum. YPL076W_GPI_the lipid moiety is further changed to ceramide consisting of PHS with a hydroxy-C26 fatty acid_Cwh43p_Gpi7p_Mcd4p_complex, no gene assigned.
- H2O + YPL076W_GPI_G5 → O-phosphoethanolamine + YPL076W_GPI_G6 in the endoplasmic reticulum. YPL076W_GPI_removes a PEtN on the second mannose_Ted1p, no gene assigned.
- ceramide-3 (C26) + YPL175W_GPI_G4 → diglyceride (1-26:0, 2-16:0) + YPL175W_GPI_G5 in the endoplasmic reticulum. YPL175W_GPI_the lipid moiety is further changed to ceramide consisting of PHS with a hydroxy-C26 fatty acid_Cwh43p_Gpi7p_Mcd4p_complex, no gene assigned.
- H2O + YPL175W_GPI_G5 → O-phosphoethanolamine + YPL175W_GPI_G6 in the endoplasmic reticulum. YPL175W_GPI_removes a PEtN on the second mannose_Ted1p, no gene assigned.
- ceramide-3 (C26) + YCR017C_GPI_G4 → diglyceride (1-26:0, 2-16:0) + YCR017C_GPI_G5 in the endoplasmic reticulum. YCR017C_GPI_the lipid moiety is further changed to ceramide consisting of PHS with a hydroxy-C26 fatty acid_Cwh43p_Gpi7p_Mcd4p_complex, no gene assigned.
- H2O + YCR017C_GPI_G5 → O-phosphoethanolamine + YCR017C_GPI_G6 in the endoplasmic reticulum. YCR017C_GPI_removes a PEtN on the second mannose_Ted1p, no gene assigned.
- ceramide-3 (C26) + YDR331W_DSB_GPI_G4 → diglyceride (1-26:0, 2-16:0) + YDR331W_DSB_GPI_G5 in the endoplasmic reticulum. YDR331W_DSB_GPI_the lipid moiety is further changed to ceramide consisting of PHS with a hydroxy-C26 fatty acid_Cwh43p_Gpi7p_Mcd4p_complex, no gene assigned.
- H2O + YDR331W_DSB_GPI_G5 → O-phosphoethanolamine + YDR331W_DSB_GPI_G6 in the endoplasmic reticulum. YDR331W_DSB_GPI_removes a PEtN on the second mannose_Ted1p, no gene assigned.
- ceramide-3 (C26) + YDR434W_GPI_G4 → diglyceride (1-26:0, 2-16:0) + YDR434W_GPI_G5 in the endoplasmic reticulum. YDR434W_GPI_the lipid moiety is further changed to ceramide consisting of PHS with a hydroxy-C26 fatty acid_Cwh43p_Gpi7p_Mcd4p_complex, no gene assigned.
- H2O + YDR434W_GPI_G5 → O-phosphoethanolamine + YDR434W_GPI_G6 in the endoplasmic reticulum. YDR434W_GPI_removes a PEtN on the second mannose_Ted1p, no gene assigned.
- ceramide-3 (C26) + YFL025C_GPI_G4 → diglyceride (1-26:0, 2-16:0) + YFL025C_GPI_G5 in the endoplasmic reticulum. YFL025C_GPI_the lipid moiety is further changed to ceramide consisting of PHS with a hydroxy-C26 fatty acid_Cwh43p_Gpi7p_Mcd4p_complex, no gene assigned.
- H2O + YFL025C_GPI_G5 → O-phosphoethanolamine + YFL025C_GPI_G6 in the endoplasmic reticulum. YFL025C_GPI_removes a PEtN on the second mannose_Ted1p, no gene assigned.
- ceramide-3 (C26) + YHR188C_DSB_GPI_G4 → diglyceride (1-26:0, 2-16:0) + YHR188C_DSB_GPI_G5 in the endoplasmic reticulum. YHR188C_DSB_GPI_the lipid moiety is further changed to ceramide consisting of PHS with a hydroxy-C26 fatty acid_Cwh43p_Gpi7p_Mcd4p_complex, no gene assigned.
- H2O + YHR188C_DSB_GPI_G5 → O-phosphoethanolamine + YHR188C_DSB_GPI_G6 in the endoplasmic reticulum. YHR188C_DSB_GPI_removes a PEtN on the second mannose_Ted1p, no gene assigned.
- ceramide-3 (C26) + YLR088W_GPI_G4 → diglyceride (1-26:0, 2-16:0) + YLR088W_GPI_G5 in the endoplasmic reticulum. YLR088W_GPI_the lipid moiety is further changed to ceramide consisting of PHS with a hydroxy-C26 fatty acid_Cwh43p_Gpi7p_Mcd4p_complex, no gene assigned.
- H2O + YLR088W_GPI_G5 → O-phosphoethanolamine + YLR088W_GPI_G6 in the endoplasmic reticulum. YLR088W_GPI_removes a PEtN on the second mannose_Ted1p, no gene assigned.
- ceramide-3 (C26) + YLR459W_GPI_G4 → diglyceride (1-26:0, 2-16:0) + YLR459W_GPI_G5 in the endoplasmic reticulum. YLR459W_GPI_the lipid moiety is further changed to ceramide consisting of PHS with a hydroxy-C26 fatty acid_Cwh43p_Gpi7p_Mcd4p_complex, no gene assigned.
- H2O + YLR459W_GPI_G5 → O-phosphoethanolamine + YLR459W_GPI_G6 in the endoplasmic reticulum. YLR459W_GPI_removes a PEtN on the second mannose_Ted1p, no gene assigned.
- 0.0197254 ceramide-3 (C26) + dummyER_DSB_GPI_G4 → 0.0197254 diglyceride (1-26:0, 2-16:0) + dummyER_DSB_GPI_G5 in the endoplasmic reticulum. dummyER_DSB_GPI_the lipid moiety is further changed to ceramide consisting of PHS with a hydroxy-C26 fatty acid_Cwh43p_Gpi7p_Mcd4p_complex, no gene assigned.
- 0.0197254 H2O + dummyER_DSB_GPI_G5 → 0.0197254 O-phosphoethanolamine + dummyER_DSB_GPI_G6 in the endoplasmic reticulum. dummyER_DSB_GPI_removes a PEtN on the second mannose_Ted1p, no gene assigned.
- H2O + mannosylinositol phosphorylceramide A (C26) → ceramide-1 (C26) + mannose-1D-myo-inositol 1-phosphate in the endoplasmic reticulum. IPS phospholipase C, encoded by ISC1 [YER019W].
- H2O + mannosylinositol phosphorylceramide B' (C24) → ceramide-2' (C24) + mannose-1D-myo-inositol 1-phosphate in the endoplasmic reticulum. IPS phospholipase C, encoded by ISC1 [YER019W].
- H2O + mannosylinositol phosphorylceramide B' (C26) → ceramide-2' (C26) + mannose-1D-myo-inositol 1-phosphate in the endoplasmic reticulum. IPS phospholipase C, encoded by ISC1 [YER019W].
- H2O + mannosylinositol phosphorylceramide B (C24) → ceramide-2 (C24) + mannose-1D-myo-inositol 1-phosphate in the endoplasmic reticulum. IPS phospholipase C, encoded by ISC1 [YER019W].
- H2O + mannosylinositol phosphorylceramide B (C26) → ceramide-2 (C26) + mannose-1D-myo-inositol 1-phosphate in the endoplasmic reticulum. IPS phospholipase C, encoded by ISC1 [YER019W].
- H2O + mannosylinositol phosphorylceramide C (C24) → ceramide-3 (C24) + mannose-1D-myo-inositol 1-phosphate in the endoplasmic reticulum. IPS phospholipase C, encoded by ISC1 [YER019W].
- H2O + mannosylinositol phosphorylceramide C (C26) → ceramide-3 (C26) + mannose-1D-myo-inositol 1-phosphate in the endoplasmic reticulum. IPS phospholipase C, encoded by ISC1 [YER019W].
- H2O + mannosylinositol phosphorylceramide D (C24) → ceramide-4 (C24) + mannose-1D-myo-inositol 1-phosphate in the endoplasmic reticulum. IPS phospholipase C, encoded by ISC1 [YER019W].
- H2O + mannosylinositol phosphorylceramide D (C26) → ceramide-4 (C26) + mannose-1D-myo-inositol 1-phosphate in the endoplasmic reticulum. IPS phospholipase C, encoded by ISC1 [YER019W].
- H2O + inositol phosphomannosylinositol phosphoceramide A (C24) → ceramide-1 (C24) + mannose-(1D-myo-inositol 1-phosphate)2 in the endoplasmic reticulum. IPS phospholipase C, encoded by ISC1 [YER019W].
- H2O + inositol phosphomannosylinositol phosphoceramide A (C26) → ceramide-1 (C26) + mannose-(1D-myo-inositol 1-phosphate)2 in the endoplasmic reticulum. IPS phospholipase C, encoded by ISC1 [YER019W].
- H2O + inositol phosphomannosylinositol phosphoceramide B' (C24) → ceramide-2' (C24) + mannose-(1D-myo-inositol 1-phosphate)2 in the endoplasmic reticulum. IPS phospholipase C, encoded by ISC1 [YER019W].
- H2O + inositol phosphomannosylinositol phosphoceramide B' (C26) → ceramide-2' (C26) + mannose-(1D-myo-inositol 1-phosphate)2 in the endoplasmic reticulum. IPS phospholipase C, encoded by ISC1 [YER019W].
- H2O + inositol phosphomannosylinositol phosphoceramide B (C24) → ceramide-2 (C24) + mannose-(1D-myo-inositol 1-phosphate)2 in the endoplasmic reticulum. IPS phospholipase C, encoded by ISC1 [YER019W].
- H2O + inositol phosphomannosylinositol phosphoceramide B (C26) → ceramide-2 (C26) + mannose-(1D-myo-inositol 1-phosphate)2 in the endoplasmic reticulum. IPS phospholipase C, encoded by ISC1 [YER019W].
- H2O + inositol phosphomannosylinositol phosphoceramide C (C24) → ceramide-3 (C24) + mannose-(1D-myo-inositol 1-phosphate)2 in the endoplasmic reticulum. IPS phospholipase C, encoded by ISC1 [YER019W].
- H2O + inositol phosphomannosylinositol phosphoceramide C (C26) → ceramide-3 (C26) + mannose-(1D-myo-inositol 1-phosphate)2 in the endoplasmic reticulum. IPS phospholipase C, encoded by ISC1 [YER019W].
- H2O + inositol phosphomannosylinositol phosphoceramide D (C24) → ceramide-4 (C24) + mannose-(1D-myo-inositol 1-phosphate)2 in the endoplasmic reticulum. IPS phospholipase C, encoded by ISC1 [YER019W].
- H2O + inositol phosphomannosylinositol phosphoceramide D (C26) → ceramide-4 (C26) + mannose-(1D-myo-inositol 1-phosphate)2 in the endoplasmic reticulum. IPS phospholipase C, encoded by ISC1 [YER019W].
- H2O + inositol-P-ceramide A (C24) → 1D-myo-inositol 3-phosphate + ceramide-1 (C24) in the mitochondrion. IPS phospholipase C, encoded by ISC1 [YER019W].
- H2O + inositol-P-ceramide A (C26) → 1D-myo-inositol 3-phosphate + ceramide-1 (C26) in the mitochondrion. IPS phospholipase C, encoded by ISC1 [YER019W].
- H2O + inositol-P-ceramide B' (C24) → 1D-myo-inositol 3-phosphate + ceramide-2' (C24) in the mitochondrion. IPS phospholipase C, encoded by ISC1 [YER019W].
- H2O + inositol-P-ceramide B' (C26) → 1D-myo-inositol 3-phosphate + ceramide-2' (C26) in the mitochondrion. IPS phospholipase C, encoded by ISC1 [YER019W].
- H2O + inositol-P-ceramide B (C24) → 1D-myo-inositol 3-phosphate + ceramide-2 (C24) in the mitochondrion. IPS phospholipase C, encoded by ISC1 [YER019W].
- H2O + inositol-P-ceramide B (C26) → 1D-myo-inositol 3-phosphate + ceramide-2 (C26) in the mitochondrion. IPS phospholipase C, encoded by ISC1 [YER019W].
- H2O + inositol-P-ceramide C (C24) → 1D-myo-inositol 3-phosphate + ceramide-3 (C24) in the mitochondrion. IPS phospholipase C, encoded by ISC1 [YER019W].
- H2O + inositol-P-ceramide C (C26) → 1D-myo-inositol 3-phosphate + ceramide-3 (C26) in the mitochondrion. IPS phospholipase C, encoded by ISC1 [YER019W].
- H2O + inositol-P-ceramide D (C24) → 1D-myo-inositol 3-phosphate + ceramide-4 (C24) in the mitochondrion. IPS phospholipase C, encoded by ISC1 [YER019W].
- H2O + inositol-P-ceramide D (C26) → 1D-myo-inositol 3-phosphate + ceramide-4 (C26) in the mitochondrion. IPS phospholipase C, encoded by ISC1 [YER019W].
- H2O + mannosylinositol phosphorylceramide A (C24) → ceramide-1 (C24) + mannose-1D-myo-inositol 1-phosphate in the mitochondrion. IPS phospholipase C, encoded by ISC1 [YER019W].
- H2O + mannosylinositol phosphorylceramide A (C26) → ceramide-1 (C26) + mannose-1D-myo-inositol 1-phosphate in the mitochondrion. IPS phospholipase C, encoded by ISC1 [YER019W].
- H2O + mannosylinositol phosphorylceramide B' (C24) → ceramide-2' (C24) + mannose-1D-myo-inositol 1-phosphate in the mitochondrion. IPS phospholipase C, encoded by ISC1 [YER019W].
- H2O + mannosylinositol phosphorylceramide B' (C26) → ceramide-2' (C26) + mannose-1D-myo-inositol 1-phosphate in the mitochondrion. IPS phospholipase C, encoded by ISC1 [YER019W].
- H2O + mannosylinositol phosphorylceramide B (C24) → ceramide-2 (C24) + mannose-1D-myo-inositol 1-phosphate in the mitochondrion. IPS phospholipase C, encoded by ISC1 [YER019W].
- H2O + mannosylinositol phosphorylceramide B (C26) → ceramide-2 (C26) + mannose-1D-myo-inositol 1-phosphate in the mitochondrion. IPS phospholipase C, encoded by ISC1 [YER019W].
- H2O + mannosylinositol phosphorylceramide C (C24) → ceramide-3 (C24) + mannose-1D-myo-inositol 1-phosphate in the mitochondrion. IPS phospholipase C, encoded by ISC1 [YER019W].
- H2O + mannosylinositol phosphorylceramide C (C26) → ceramide-3 (C26) + mannose-1D-myo-inositol 1-phosphate in the mitochondrion. IPS phospholipase C, encoded by ISC1 [YER019W].
- H2O + mannosylinositol phosphorylceramide D (C24) → ceramide-4 (C24) + mannose-1D-myo-inositol 1-phosphate in the mitochondrion. IPS phospholipase C, encoded by ISC1 [YER019W].
- H2O + mannosylinositol phosphorylceramide D (C26) → ceramide-4 (C26) + mannose-1D-myo-inositol 1-phosphate in the mitochondrion. IPS phospholipase C, encoded by ISC1 [YER019W].
- H2O + inositol phosphomannosylinositol phosphoceramide A (C24) → ceramide-1 (C24) + mannose-(1D-myo-inositol 1-phosphate)2 in the mitochondrion. IPS phospholipase C, encoded by ISC1 [YER019W].
- H2O + inositol phosphomannosylinositol phosphoceramide A (C26) → ceramide-1 (C26) + mannose-(1D-myo-inositol 1-phosphate)2 in the mitochondrion. IPS phospholipase C, encoded by ISC1 [YER019W].
- H2O + inositol phosphomannosylinositol phosphoceramide B' (C24) → ceramide-2' (C24) + mannose-(1D-myo-inositol 1-phosphate)2 in the mitochondrion. IPS phospholipase C, encoded by ISC1 [YER019W].
- H2O + inositol phosphomannosylinositol phosphoceramide B' (C26) → ceramide-2' (C26) + mannose-(1D-myo-inositol 1-phosphate)2 in the mitochondrion. IPS phospholipase C, encoded by ISC1 [YER019W].
- H2O + inositol phosphomannosylinositol phosphoceramide B (C24) → ceramide-2 (C24) + mannose-(1D-myo-inositol 1-phosphate)2 in the mitochondrion. IPS phospholipase C, encoded by ISC1 [YER019W].
- H2O + inositol phosphomannosylinositol phosphoceramide B (C26) → ceramide-2 (C26) + mannose-(1D-myo-inositol 1-phosphate)2 in the mitochondrion. IPS phospholipase C, encoded by ISC1 [YER019W].
- H2O + inositol phosphomannosylinositol phosphoceramide C (C24) → ceramide-3 (C24) + mannose-(1D-myo-inositol 1-phosphate)2 in the mitochondrion. IPS phospholipase C, encoded by ISC1 [YER019W].
- H2O + inositol phosphomannosylinositol phosphoceramide C (C26) → ceramide-3 (C26) + mannose-(1D-myo-inositol 1-phosphate)2 in the mitochondrion. IPS phospholipase C, encoded by ISC1 [YER019W].
- H2O + inositol phosphomannosylinositol phosphoceramide D (C24) → ceramide-4 (C24) + mannose-(1D-myo-inositol 1-phosphate)2 in the mitochondrion. IPS phospholipase C, encoded by ISC1 [YER019W].
- H2O + inositol phosphomannosylinositol phosphoceramide D (C26) → ceramide-4 (C26) + mannose-(1D-myo-inositol 1-phosphate)2 in the mitochondrion. IPS phospholipase C, encoded by ISC1 [YER019W].
- H2O + inositol-P-ceramide A (C24) → ceramide-1 (C24) + 1D-myo-inositol 1-phosphate in the endoplasmic reticulum. IPS phospholipase C, encoded by ISC1 [YER019W].
- H2O + inositol-P-ceramide A (C26) → ceramide-1 (C26) + 1D-myo-inositol 1-phosphate in the endoplasmic reticulum. IPS phospholipase C, encoded by ISC1 [YER019W].
- H2O + inositol-P-ceramide B' (C24) → ceramide-2' (C24) + 1D-myo-inositol 1-phosphate in the endoplasmic reticulum. IPS phospholipase C, encoded by ISC1 [YER019W].
- H2O + inositol-P-ceramide B' (C26) → ceramide-2' (C26) + 1D-myo-inositol 1-phosphate in the endoplasmic reticulum. IPS phospholipase C, encoded by ISC1 [YER019W].
- H2O + inositol-P-ceramide B (C24) → ceramide-2 (C24) + 1D-myo-inositol 1-phosphate in the endoplasmic reticulum. IPS phospholipase C, encoded by ISC1 [YER019W].
- H2O + inositol-P-ceramide B (C26) → ceramide-2 (C26) + 1D-myo-inositol 1-phosphate in the endoplasmic reticulum. IPS phospholipase C, encoded by ISC1 [YER019W].
- H2O + inositol-P-ceramide C (C24) → ceramide-3 (C24) + 1D-myo-inositol 1-phosphate in the endoplasmic reticulum. IPS phospholipase C, encoded by ISC1 [YER019W].
- H2O + inositol-P-ceramide C (C26) → ceramide-3 (C26) + 1D-myo-inositol 1-phosphate in the endoplasmic reticulum. IPS phospholipase C, encoded by ISC1 [YER019W].
- H2O + inositol-P-ceramide D (C24) → ceramide-4 (C24) + 1D-myo-inositol 1-phosphate in the endoplasmic reticulum. IPS phospholipase C, encoded by ISC1 [YER019W].
- H2O + inositol-P-ceramide D (C26) → ceramide-4 (C26) + 1D-myo-inositol 1-phosphate in the endoplasmic reticulum. IPS phospholipase C, encoded by ISC1 [YER019W].
- H2O + L-asparagine → ammonium + L-aspartate in the extracellular. L-asparaginase, encoded by ASP3-1 [YLR155C].
- H2O + L-asparagine → ammonium + L-aspartate in the extracellular. L-asparaginase, encoded by ASP3-2 [YLR157C].
- H2O + L-asparagine → ammonium + L-aspartate in the extracellular. L-asparaginase, encoded by ASP3-3 [YLR158C].
- H2O + L-asparagine → ammonium + L-aspartate in the extracellular. L-asparaginase, encoded by ASP3-4 [YLR160C].
- 2 H+ + NADPH + 1-pyrroline-3-hydroxy-5-carboxylic acid → NADP(+) + L-proline in the cytoplasm. L-hydroxyproline reductase (NADP), encoded by PRO3 [YER023W].
- NAD + L-glucitol → H+ + NADH + L-sorbose in the cytoplasm. L-sorbitol dehydrogenase (L-sorbose-producing), encoded by SOR1 [YJR159W].
- H+ + NADH + L-sorbose → NAD + L-iditol in the cytoplasm. D-Iditol:NAD+ 2-oxidoreductase, encoded by SOR2 [YDL246C].
- NAD + L-iditol → H+ + NADH + L-sorbose in the cytoplasm. D-Iditol:NAD+ 2-oxidoreductase, encoded by SOR2 [YDL246C].
- L-threonine → 2-oxobutanoate + ammonium in the mitochondrion. L-threonine deaminase, encoded by ILV1 [YER086W].
- (S)-2,3-epoxysqualene → lanosterol in the cytoplasm. lanosterol synthase, encoded by ERG7 [YHR072W].
- 2 H+ + 3 NADPH + 3 oxygen + lanosterol → formate + 4 H2O + 3 NADP(+) + 4,4-dimethyl-5alpha-cholesta-8,14,24-trien-3beta-ol in the cytoplasm. cytochrome P450 lanosterol 14-alpha-demethylase (NADP), encoded by ERG11 [YHR007C] and NCP1 [YHR042W].
- H+ + NADPH + 4,4-dimethyl-5alpha-cholesta-8,14,24-trien-3beta-ol → NADP(+) + 14-demethyllanosterol in the cytoplasm. C-14 sterol reductase, encoded by ERG24 [YNL280C].
- 3 H+ + 3 NADPH + 3 oxygen + 14-demethyllanosterol → 4 H2O + 3 NADP(+) + 4beta-methylzymosterol-4alpha-carboxylic acid in the cytoplasm. C-4 sterol methyl oxidase (4,4-dimethylzymosterol), encoded by ERG25 [YGR060W].
- NAD + 4beta-methylzymosterol-4alpha-carboxylic acid → H+ + NADH + CO2 + 3-dehydro-4-methylzymosterol in the cytoplasm. C-3 sterol dehydrogenase (4-methylzymosterol), encoded by ERG26 [YGL001C].
- H+ + NADPH + 3-dehydro-4-methylzymosterol → NADP(+) + 4alpha-methylzymosterol in the cytoplasm. C-3 sterol keto reductase (4-methylzymosterol), encoded by ERG27 [YLR100W].
- H+ + NADPH + oxygen + 4alpha-methylzymosterol → H2O + NADP(+) + zymosterol intermediate 1a in the cytoplasm. C-4 methyl sterol oxidase, encoded by ERG25 [YGR060W].
- H+ + NADPH + oxygen + zymosterol intermediate 1a → 2 H2O + NADP(+) + zymosterol intermediate 1b in the cytoplasm. C-4 methyl sterol oxidase, encoded by ERG25 [YGR060W].
- H+ + NADPH + oxygen + zymosterol intermediate 1b → H2O + NADP(+) + zymosterol intermediate 1c in the cytoplasm. C-4 methyl sterol oxidase, encoded by ERG25 [YGR060W].
- ATP + L-lysine + tRNA(Lys) → AMP + diphosphate + Lys-tRNA(Lys) in the mitochondrion. lysyl-tRNA synthetase, encoded by MSK1 [YNL073W].
- GDP-alpha-D-mannose + inositol-P-ceramide A (C24) → GDP + mannosylinositol phosphorylceramide A (C24) in the Golgi. MIPC synthase, encoded by CSG2 [YBR036C] and CSH1 [YBR161W].
- GDP-alpha-D-mannose + inositol-P-ceramide A (C24) → GDP + mannosylinositol phosphorylceramide A (C24) in the Golgi. MIPC synthase, encoded by CSG2 [YBR036C] and SUR1 [YPL057C].
- GDP-alpha-D-mannose + inositol-P-ceramide A (C26) → GDP + mannosylinositol phosphorylceramide A (C26) in the Golgi. MIPC synthase, encoded by CSG2 [YBR036C] and CSH1 [YBR161W].
- GDP-alpha-D-mannose + inositol-P-ceramide A (C26) → GDP + mannosylinositol phosphorylceramide A (C26) in the Golgi. MIPC synthase, encoded by CSG2 [YBR036C] and SUR1 [YPL057C].
- GDP-alpha-D-mannose + inositol-P-ceramide B' (C24) → GDP + mannosylinositol phosphorylceramide B' (C24) in the Golgi. MIPC synthase, encoded by CSG2 [YBR036C] and CSH1 [YBR161W].
- GDP-alpha-D-mannose + inositol-P-ceramide B' (C24) → GDP + mannosylinositol phosphorylceramide B' (C24) in the Golgi. MIPC synthase, encoded by CSG2 [YBR036C] and SUR1 [YPL057C].
- GDP-alpha-D-mannose + inositol-P-ceramide B' (C26) → GDP + mannosylinositol phosphorylceramide B' (C26) in the Golgi. MIPC synthase, encoded by CSG2 [YBR036C] and CSH1 [YBR161W].
- GDP-alpha-D-mannose + inositol-P-ceramide B' (C26) → GDP + mannosylinositol phosphorylceramide B' (C26) in the Golgi. MIPC synthase, encoded by CSG2 [YBR036C] and SUR1 [YPL057C].
- GDP-alpha-D-mannose + inositol-P-ceramide B (C24) → GDP + mannosylinositol phosphorylceramide B (C24) in the Golgi. MIPC synthase, encoded by CSG2 [YBR036C] and CSH1 [YBR161W].